One subsystem of 16bestgem Ectocarpus sp6 SP, a genome-scale metabolic model of Ectocarpus: 3 reactions and 17 genes.

reaction | equation | compartment | EC | gene rule | PMID
ATP:D-fructose 6-phosphotransferase | β-D-fructofuranose + ATP => H+ + β-D-fructofuranose 6-phosphate + ADP | cytosol | - | (Ecto_sp6_S_contig12_1965_1) or (Ecto_sp6_S_contig24_7495_1) or (Ecto_sp6_S_contig71_16266_1) or (Ecto_sp6_S_contig4_11352_1) | -
beta-D-Glucose 6-phosphate ketol-isomerase | α-D-glucose 6-phosphate <=> β-D-fructofuranose 6-phosphate | cytosol | - | (Ecto_sp6_S_contig276_8315_1 and Ecto_sp6_S_contig8_16970_1) or (Ecto_sp6_S_contig145_3831_1 and Ecto_sp6_S_contig291_8710_1) or (Ecto_sp6_S_contig171_5008_1) or (Ecto_sp6_S_contig8_17175_1) or (Ecto_sp6_S_contig171_5008_1 and Ecto_sp6_S_contig291_8710_1 and Ecto_sp6_S_contig145_3831_1) or (Ecto_sp6_S_contig145_3831_1) or (Ecto_sp6_S_contig291_8710_1) or (Ecto_sp6_S_contig291_8709_1) | -
alpha-D-Glucose 1-phosphate 1,6-phosphomutase | α-D-glucopyranose 1-phosphate <=> D-glucopyranose 6-phosphate | cytosol | - | (Ecto_sp6_S_contig1_146_1) or (Ecto_sp6_S_contig4_11474_1) or (Ecto_sp6_S_contig41_11895_1) or (Ecto_sp6_S_contig21_6546_1) or (Ecto_sp6_S_contig8_17175_1) or (Ecto_sp6_S_contig162_4680_1 and Ecto_sp6_S_contig133_3063_1) or (Ecto_sp6_S_contig133_3063_1) | -

Subsystem: sucrose degradation IV (sucrose phosphorylase)